Glyoxylate and dicarboxylate metabolism in Saccharomyces cerevisiae S288C
Subsystem of The Consensus Genome-Scale Metabolic Model of Yeast (hongzhonglu/digital_cell_course), a genome-scale metabolic model of Saccharomyces cerevisiae S288C. It holds 6 reactions and 2 genes.

1. catalase (r_0255), EC 1.11.1.6
   2 hydrogen peroxide => 2 H2O + oxygen  (cytoplasm)
   Genes: CTT1
   Evidence: PMID 3536508
   Note: KEGG ID curated (PR #220)

2. 2-phosphoglycolate phosphohydrolase (r_4350), EC 3.1.3.18
   H2O + 2-phosphoglycolate => phosphate + glycolate  (cytoplasm)
   Note: added after the Biolog update (PR #149); rhea:14369;2-phosphoglycolate_P Source

3. Glycolate:NAD+ oxidoreductase (r_4315), EC 1.1.1.26
   NAD + glycolate <=> glyoxylate + H+ + NADH  (cytoplasm)
   Genes: GOR1
   Note: added after new annotation (PR #142)

4. 3-oxalomalate glyoxylate-lyase (oxaloacetate-forming) (r_4410), EC 4.1.3.13
   3-oxalomalate(3-) <=> glyoxylate + oxaloacetate  (cytoplasm)
   Note: added after the Biolog update (PR #149); rhea:22032;3-oxalomalate(3-)_C Source

5. seed:rxn00681 (r_4571)
   CoA + H+ + 2-hydroxyglutarate <=> glyoxylate + H2O + propionyl-CoA  (cytoplasm)
   Note: metabolites observed in metabolomics data (PR #156) | model.S(400,3932) curated (PR #222) | model.S(601,3932) curated (PR #222) | model.S(610,3932) curated (PR #222)

6. malate/beta-methylmalate synthase (r_4582), EC 2.3.3.-
   glyoxylate + H2O + propionyl-CoA => CoA + H+ + (2R,3S)-3-methylmalate  (cytoplasm)
   Note: metabolites observed in metabolomics data (PR #156)